Pathway: Butanoate metabolism - Aureimonas sp. OT7
KEGG pathway aala00650
Organism: Aureimonas sp. OT7 (Prokaryotes > Bacteria > Alphaproteobacteria > Aureimonas)
Genes are placed on KEGG's reference pathway by orthology. The organism may not use every step.
Class: Metabolism > Carbohydrate metabolism

GABA (gamma-Aminobutyrate) shunt (module M00027, partly present):
1) L-Glutamate => 4-Aminobutanoate. Reaction R00261. No gene is listed for this step.
2) 4-Aminobutanoate <=> Succinate semialdehyde. 4-Aminobutanoate + Pyruvate <=> Succinate semialdehyde + L-Alanine (R10178, EC 2.6.1.96). Catalysed by 4-aminobutyrate---pyruvate transaminase: IGS74_17480.
3) Succinate semialdehyde => Succinate. Succinate semialdehyde + NAD+ + H2O <=> Succinate + NADH + H+ (R00713, EC 1.2.1.16). Catalysed by succinate-semialdehyde dehydrogenase / glutarate-semialdehyde dehydrogenase: IGS74_11295, IGS74_16815. Alternatively: Succinate semialdehyde + NADP+ + H2O <=> Succinate + NADPH + H+ (R00714, EC 1.2.1.16, 1.2.1.79). Catalysed by succinate-semialdehyde dehydrogenase / glutarate-semialdehyde dehydrogenase: IGS74_11295, IGS74_16815.

Ketone body biosynthesis, acetyl-CoA => acetoacetate/3-hydroxybutyrate/acetone (module M00088, partly present):
1) Acetyl-CoA <=> Acetoacetyl-CoA. 2 Acetyl-CoA <=> CoA + Acetoacetyl-CoA (R00238, EC 2.3.1.9). Catalysed by acetyl-CoA C-acetyltransferase: IGS74_02140, IGS74_08340, IGS74_16690, IGS74_18560.
2) Acetoacetyl-CoA + Acetyl-CoA => (S)-3-Hydroxy-3-methylglutaryl-CoA. Reaction R01978. No gene is listed for this step.
3) (S)-3-Hydroxy-3-methylglutaryl-CoA => Acetoacetate + Acetyl-CoA. (S)-3-Hydroxy-3-methylglutaryl-CoA <=> Acetyl-CoA + Acetoacetate (R01360, EC 4.1.3.4). Catalysed by hydroxymethylglutaryl-CoA lyase: IGS74_01350, IGS74_06475.
4) Acetoacetate <=> (R)-3-Hydroxybutanoate. (R)-3-Hydroxybutanoate + NAD+ <=> Acetoacetate + NADH + H+ (R01361, EC 1.1.1.30). Catalysed by 3-hydroxybutyrate dehydrogenase: IGS74_19525.
5) From the product of step 3: Acetoacetate => Acetone. Reaction R01366. No gene is listed for this step.

Further reactions:
* Acetoacetate => Acetoacetyl-CoA. ATP + Acetoacetate + CoA <=> AMP + Diphosphate + Acetoacetyl-CoA (R01357, EC 6.2.1.16). Catalysed by acetoacetyl-CoA synthetase: IGS74_09310.
* Succinate <=> Fumarate. Quinone + Succinate <=> Hydroquinone + Fumarate (R02164, EC 1.3.5.1). Catalysed by succinate dehydrogenase flavoprotein subunit: IGS74_04855; succinate dehydrogenase iron-sulfur subunit: IGS74_04875; succinate dehydrogenase cytochrome b subunit: sdhC (IGS74_04845); succinate dehydrogenase membrane anchor subunit: sdhD (IGS74_04850).
* (R)-Malate <=> Pyruvate. (R)-Malate + NAD+ <=> Pyruvate + CO2 + NADH + H+ (R00215, EC 1.1.1.83). Catalysed by tartrate dehydrogenase/decarboxylase / D-malate dehydrogenase: IGS74_12535, IGS74_16330.
* Pyruvate => (S)-2-Acetolactate. (S)-2-Acetolactate + CO2 <=> 2 Pyruvate (R00226, EC 2.2.1.6). Catalysed by acetolactate synthase I/II/III large subunit: IGS74_01445, IGS74_09070, IGS74_16880; acetolactate synthase I/III small subunit: ilvN (IGS74_16875).
* (R)-Acetoin <=> (R,R)-Butane-2,3-diol. (R,R)-Butane-2,3-diol + NAD+ <=> (R)-Acetoin + NADH + H+ (R02946, EC 1.1.1.4). Catalysed by meso-butanediol dehydrogenase / (S,S)-butanediol dehydrogenase / diacetyl reductase: IGS74_18950; alcohol / (R,R)-butanediol / aldehyde dehydrogenase: IGS74_08320.
* Diacetyl => (R)-Acetoin. (R)-Acetoin + NAD+ <=> Diacetyl + NADH + H+ (R02855, EC 1.1.1.303). Catalysed by meso-butanediol dehydrogenase / (S,S)-butanediol dehydrogenase / diacetyl reductase: IGS74_18950.
* Diacetyl => (S)-Acetoin. Diacetyl + NADH + H+ <=> (S)-Acetoin + NAD+ (R09078, EC 1.1.1.304). Catalysed by meso-butanediol dehydrogenase / (S,S)-butanediol dehydrogenase / diacetyl reductase: IGS74_18950.
* (S)-Acetoin <=> (S,S)-Butane-2,3-diol. (S,S)-Butane-2,3-diol + NAD+ <=> (S)-Acetoin + NADH + H+ (R03707, EC 1.1.1.76). Catalysed by meso-butanediol dehydrogenase / (S,S)-butanediol dehydrogenase / diacetyl reductase: IGS74_18950.
* Crotonoyl-CoA <=> (S)-3-Hydroxybutanoyl-CoA. (S)-3-Hydroxybutanoyl-CoA <=> Crotonoyl-CoA + H2O (R03026, EC 4.2.1.17). Catalysed by 3-hydroxyacyl-CoA dehydrogenase / enoyl-CoA hydratase / 3-hydroxybutyryl-CoA epimerase: IGS74_08345, IGS74_16695.
* (S)-3-Hydroxybutanoyl-CoA <=> Acetoacetyl-CoA. (S)-3-Hydroxybutanoyl-CoA + NAD+ <=> Acetoacetyl-CoA + NADH + H+ (R01975, EC 1.1.1.35). Catalysed by 3-hydroxyacyl-CoA dehydrogenase / enoyl-CoA hydratase / 3-hydroxybutyryl-CoA epimerase: IGS74_08345, IGS74_16695; 3-hydroxyacyl-CoA dehydrogenase: IGS74_16050.
* (S)-3-Hydroxybutanoyl-CoA <=> Acetoacetyl-CoA. (S)-3-Hydroxybutanoyl-CoA + NADP+ <=> Acetoacetyl-CoA + NADPH + H+ (R01976, EC 1.1.1.157). Catalysed by 3-hydroxybutyryl-CoA dehydrogenase: IGS74_00060, IGS74_00470.
* (S)-3-Hydroxybutanoyl-CoA <=> (R)-3-Hydroxybutanoyl-CoA (R03276, EC 5.1.2.3). Catalysed by 3-hydroxyacyl-CoA dehydrogenase / enoyl-CoA hydratase / 3-hydroxybutyryl-CoA epimerase: IGS74_08345, IGS74_16695.
* (R)-3-Hydroxybutanoyl-CoA <=> Acetoacetyl-CoA. (R)-3-Hydroxybutanoyl-CoA + NADP+ <=> Acetoacetyl-CoA + NADPH + H+ (R01977, EC 1.1.1.36). Catalysed by acetoacetyl-CoA reductase: phbB (IGS74_18555).
* (R)-3-Hydroxybutanoyl-CoA <=> Poly-beta-hydroxybutyrate. n (R)-3-Hydroxybutanoyl-CoA <=> Poly-beta-hydroxybutyrate + n CoA (R04254, EC 2.3.1.304). Catalysed by poly[(R)-3-hydroxyalkanoate] polymerase subunit PhaC: phaC (IGS74_15215).
* Poly-beta-hydroxybutyrate <=> (R)-3-((R)-3-Hydroxybutanoyloxy)butanoate. Poly-beta-hydroxybutyrate + H2O <=> Poly[(R)-3-hydroxybutanoate]x + (R)-3-((R)-3-Hydroxybutanoyloxy)butanoate (R05118, EC 3.1.1.75). Catalysed by poly(3-hydroxybutyrate) depolymerase: IGS74_02715.
* 4-Hydroxybutanoic acid <=> Succinate semialdehyde. 4-Hydroxybutanoic acid + NAD+ <=> Succinate semialdehyde + NADH + H+ (R01644, EC 1.1.1.61). Catalysed by 4-hydroxybutyrate dehydrogenase: IGS74_10630.
* Maleic acid <=> Fumarate (R01087, EC 5.2.1.1). Catalysed by maleate isomerase: eutA (IGS74_01730), IGS74_02930.
* meso-2,3-Butanediol <=> (R)-Acetoin. meso-2,3-Butanediol + NAD+ <=> (R)-Acetoin + NADH + H+ (R10505, EC 1.1.1.-). Catalysed by meso-butanediol dehydrogenase / (S,S)-butanediol dehydrogenase / diacetyl reductase: IGS74_18950.
